One subsystem of ecModel (SysBioChalmers/EnzymeConstrained_humanModels), a genome-scale metabolic model of Homo sapiens: 28 reactions and 13 genes.

1. (arm)
   H+ + L-arabinose + NADPH → pmet_HMR_8341  (cytosol)
   Genes: AKR7A2 or AKR1B1 or AKR1A1

2. (No1)
   pmet_HMR_8341 [cytosol] + 1.5518e-06 prot_O43488 [extracellular] → L-arabitol [cytosol] + NADP+ [cytosol]
   Genes: AKR7A2

3. (reversible)
   L-arabitol + NAD+ → H+ + L-xylulose + NADH  (cytosol)

4. HMR_8342
   H+ + L-xylulose + NADH → L-arabitol + NAD+  (cytosol)

5. (No1)
   H+ [cytosol] + L-xylulose [cytosol] + NADPH [cytosol] + 0.00018519 prot_Q7Z4W1 [extracellular] → NADP+ [cytosol] + xylitol [cytosol]
   Genes: DCXR

6. (arm)
   NAD+ + xylitol → pmet_HMR_4591  (cytosol)
   Genes: PECR or MECR

7. (No1)
   pmet_HMR_4591 [cytosol] + 8.7627e-05 prot_Q9BY49 [extracellular] → H+ [cytosol] + L-xylulose [cytosol] + NADH [cytosol]
   Genes: PECR

8. (No2)
   pmet_HMR_4591 [cytosol] + 7.8006e-07 prot_Q9BV79 [extracellular] → H+ [cytosol] + L-xylulose [cytosol] + NADH [cytosol]
   Genes: MECR

9. (No1)
   NAD+ [cytosol] + xylitol [cytosol] + 0.00010288 prot_Q00796 [extracellular] → D-xylulose [cytosol] + H+ [cytosol] + NADH [cytosol]
   Genes: SORD

10. (reversible) (No1)
   ATP [cytosol] + D-xylulose [cytosol] + 7.9365e-06 prot_O75191 [extracellular] → ADP [cytosol] + D-xylulose-5-phosphate [cytosol] + H+ [cytosol]
   Genes: XYLB

11. (No1)
   ADP [cytosol] + D-xylulose-5-phosphate [cytosol] + H+ [cytosol] + 7.9365e-06 prot_O75191 [extracellular] → ATP [cytosol] + D-xylulose [cytosol]
   Genes: XYLB

12. (reversible) (arm)
   NADP+ + xylitol → pmet_HMR_4592_REV  (cytosol)
   Genes: AKR1B1 or AKR1B10

13. (reversible) (No1)
   1.9425e-06 prot_P15121 [extracellular] + pmet_HMR_4592_REV [cytosol] → D-xylose [cytosol] + H+ [cytosol] + NADPH [cytosol]
   Genes: AKR1B1

14. (arm)
   D-xylose + H+ + NADPH → pmet_HMR_4592  (cytosol)
   Genes: AKR1B1 or AKR1B10

15. (No1)
   0.0001634 prot_P15121 [extracellular] + pmet_HMR_4592 [cytosol] → NADP+ [cytosol] + xylitol [cytosol]
   Genes: AKR1B1

16. (No2)
   1.5518e-06 prot_O60218 [extracellular] + pmet_HMR_4592 [cytosol] → NADP+ [cytosol] + xylitol [cytosol]
   Genes: AKR1B10

17. (reversible) (No2)
   1.1067e-06 prot_O60218 [extracellular] + pmet_HMR_4592_REV [cytosol] → D-xylose [cytosol] + H+ [cytosol] + NADPH [cytosol]
   Genes: AKR1B10

18. (No2)
   1.9425e-06 prot_P15121 [extracellular] + pmet_HMR_8341 [cytosol] → L-arabitol [cytosol] + NADP+ [cytosol]
   Genes: AKR1B1

19. (No3)
   4.2735e-05 prot_P14550 [extracellular] + pmet_HMR_8341 [cytosol] → L-arabitol [cytosol] + NADP+ [cytosol]
   Genes: AKR1A1

20. (No1)
   ATP [cytosol] + D-ribulose [cytosol] + 2.8345e-05 prot_Q9H477 [extracellular] → ADP [cytosol] + H+ [cytosol] + ribulose-5-phosphate [cytosol]
   Genes: RBKS

21. (No1)
   H2O [cytosol] + UDP-glucuronate [cytosol] + 5.0875e-08 prot_Q9Y673 [extracellular] → D-glucuronate 1-phosphate [cytosol] + 2 H+ [cytosol] + UMP [cytosol]
   Genes: ALG5

22. (No1)
   H2O [cytosol] + UDP-glucuronate [cytosol] + 0.00016437 prot_Q8NBZ7 [extracellular] → glucuronate [cytosol] + H+ [cytosol] + UDP [cytosol]
   Genes: UXS1

23. (No1)
   glucuronate [cytosol] + H+ [cytosol] + NADPH [cytosol] + 4.2735e-05 prot_P14550 [extracellular] → L-gulonate [cytosol] + NADP+ [cytosol]
   Genes: AKR1A1

24. (reversible) (No1)
   L-gulonate [cytosol] + NAD+ [cytosol] + 3.7538e-05 prot_Q9Y2S2 [extracellular] → 3-dehydro-L-gulonate [cytosol] + H+ [cytosol] + NADH [cytosol]
   Genes: CRYL1

25. (No1)
   3-dehydro-L-gulonate [cytosol] + H+ [cytosol] + NADH [cytosol] + 3.7538e-05 prot_Q9Y2S2 [extracellular] → L-gulonate [cytosol] + NAD+ [cytosol]
   Genes: CRYL1

26. (reversible) (No1)
   L-gulonate [cytosol] + NADP+ [cytosol] + 2.0839e-07 prot_P14550 [extracellular] → glucuronate [cytosol] + H+ [cytosol] + NADPH [cytosol]
   Genes: AKR1A1

27. (No1)
   glucuronate [endoplasmic reticulum] + H+ [endoplasmic reticulum] + NADPH [endoplasmic reticulum] + 4.2735e-05 prot_P14550 [extracellular] → L-gulonate [endoplasmic reticulum] + NADP+ [endoplasmic reticulum]
   Genes: AKR1A1

28. (reversible) (No1)
   L-gulonate [endoplasmic reticulum] + NADP+ [endoplasmic reticulum] + 2.0839e-07 prot_P14550 [extracellular] → glucuronate [endoplasmic reticulum] + H+ [endoplasmic reticulum] + NADPH [endoplasmic reticulum]
   Genes: AKR1A1

Genes: DCXR, PECR, MECR, AKR1B1, AKR1B10, SORD, XYLB, AKR7A2, AKR1A1, CRYL1, RBKS, ALG5, UXS1

Subsystem: Pentose and glucuronate interconversions